D-arabinose degradation I in an organism or community that the file does not name
Subsystem of 2_gapfilling_blastp (AuReMe/MeneVal), a genome-scale metabolic model of an organism or community that the file does not name. It holds 3 reactions and 4 genes.

1. L-fuculose phosphate aldolase (DARABALDOL-RXN)
   D-ribulose 1-phosphate -> glycolaldehyde + glycerone phosphate  (cytosol)
   Genes: (c3368) or (c3299)

2. glycolaldehyde:NAD+ oxidoreductase (GLYCOLALD-DEHYDROG-RXN)
   glycolaldehyde + H2O + NAD+ -> glycolate + NADH + 2 H+  (cytosol)
   Genes: c1842

3. L-fucose isomerase (DARABISOM-RXN)
   D-Arabinose <-> D-ribulose  (cytosol)
   Genes: c3371